Fatty acid biosynthesis in Lactobacillus acetotolerans
Subsystem of Lactobacillus acetotolerans strain UBA5490 (Tjmoutinho/Lactobacillus), a genome-scale metabolic model of Lactobacillus acetotolerans. It holds 18 reactions and 4 genes.
The model file names no subsystems; reactions are grouped by the subsystem or pathway that their identifiers have in BiGG, VMH, KEGG or MetaCyc, so a group may be only a fragment of its pathway.

1. Dodecanoyl-[acyl-carrier protein]:malonyl-CoA C-acyltransferase(decarboxylating, oxoacyl- and enoyl-reducing), EC 1.3.1.9, 2.3.1.86
   NADH + 2 H+ + (2E)-Dodecenoyl-[acp] → NAD + Dodecanoyl-ACP  (cytosol)
   Genes: 1600_._24_._peg_._379

2. dodecanoyl-[acyl-carrier-protein]:malonyl-[acyl-carrier-protein] C-acyltransferase (decarboxylating), EC 2.3.1.179, 2.3.1.180, 2.3.1.41
   Dodecanoyl-ACP + Malonyl-acyl-carrierprotein- → CO2 + 3-oxotetradecanoyl-acp + ACP  (cytosol)
   Genes: 1600_._24_._peg_._385 and 1600_._24_._peg_._389

3. [Acyl-carrier-protein] acetyltransferase
   CoA + H+ + hexadecanoyl-acp ⇌ Palmitoyl-CoA + ACP  (cytosol)
   Genes: 1600_._24_._peg_._387

4. Malonyl-CoA:[acyl-carrier-protein] S-malonyltransferase, EC 2.3.1.39, 2.3.1.85, 2.3.1.86
   H+ + Malonyl-CoA + ACP ⇌ CoA + Malonyl-acyl-carrierprotein-  (cytosol)
   Genes: 1600_._24_._peg_._387

5. butyryl-[acyl-carrier protein]:malonyl-[acyl-carrier-protein] C-acyltransferase (decarboxylating), EC 2.3.1.179, 2.3.1.180, 2.3.1.41
   Butyryl-ACP + Malonyl-acyl-carrierprotein- → CO2 + 3-Oxohexanoyl-[acp] + ACP  (cytosol)
   Genes: 1600_._24_._peg_._385 and 1600_._24_._peg_._389

6. acetyl-CoA:[acyl-carrier-protein] S-acetyltransferase, EC 2.3.1.179, 2.3.1.180, 2.3.1.38
   Acetyl-CoA + ACP ⇌ CoA + Acetyl-ACP  (cytosol)
   Genes: 1600_._24_._peg_._385 and 1600_._24_._peg_._389

7. Acyl-[acyl-carrier-protein]:malonyl-[acyl-carrier-protein] C-acyltransferase (decarboxylating), EC 2.3.1.179, 2.3.1.180, 2.3.1.41
   Malonyl-acyl-carrierprotein- + Acetyl-ACP → CO2 + Acetoacetyl-ACP + ACP  (cytosol)
   Genes: 1600_._24_._peg_._385 and 1600_._24_._peg_._389

8. hexanoyl-[acyl-carrier protein]:malonyl-[acyl-carrier-protein] C-acyltransferase (decarboxylating), EC 2.3.1.179, 2.3.1.180, 2.3.1.41
   H+ + Hexanoyl-ACP + Malonyl-acyl-carrierprotein- → CO2 + 3-oxooctanoyl-acp + ACP  (cytosol)
   Genes: 1600_._24_._peg_._385 and 1600_._24_._peg_._389

9. Decanoyl-[acyl-carrier protein]:malonyl-[acyl-carrier-protein] C-acyltransferase (decarboxylating), EC 2.3.1.179, 2.3.1.180, 2.3.1.41
   Decanoyl-ACP + Malonyl-acyl-carrierprotein- → CO2 + 3-oxododecanoyl-acp + ACP  (cytosol)
   Genes: 1600_._24_._peg_._385 and 1600_._24_._peg_._389

10. Tetradecanoyl-[acyl-carrier protein]:malonyl-[acyl-carrier-protein] C-acyltransferase (decarboxylating), EC 2.3.1.179, 2.3.1.180, 2.3.1.41
   Myristoyl-ACP + Malonyl-acyl-carrierprotein- → CO2 + 3-oxohexadecanoyl-acp + ACP  (cytosol)
   Genes: 1600_._24_._peg_._385 and 1600_._24_._peg_._389

11. Octanoyl-[acyl-carrier protein]:malonyl-[acyl-carrier-protein] C-acyltransferase (decarboxylating), EC 2.3.1.179, 2.3.1.180, 2.3.1.41
   Octanoyl-ACP + Malonyl-acyl-carrierprotein- → CO2 + 3-oxodecanoyl-acp + ACP  (cytosol)
   Genes: 1600_._24_._peg_._385 and 1600_._24_._peg_._389

12. Decanoyl-[acyl-carrier protein]:malonyl-CoA C-acyltransferase(decarboxylating, oxoacyl- and enoyl-reducing), EC 1.3.1.9, 2.3.1.86
   NADH + 2 H+ + (2E)-Decenoyl-[acp] → NAD + Decanoyl-ACP  (cytosol)
   Genes: 1600_._24_._peg_._379

13. Butyryl-[acyl-carrier protein]:malonyl-CoA C-acyltransferase(decarboxylating, oxoacyl- and enoyl-reducing), EC 1.3.1.9, 2.3.1.86
   NADH + 2 H+ + But-2-enoyl-[acyl-carrier protein] → NAD + Butyryl-ACP  (cytosol)
   Genes: 1600_._24_._peg_._379

14. rxn07579, EC 1.3.1.-, 1.3.1.9
   NADH + H+ + (2E)-Octadecenoyl-[acp] ⇌ NAD + Stearoyl-[acyl-carrier protein]  (cytosol)
   Genes: 1600_._24_._peg_._379

15. Octanoyl-[acyl-carrier protein]:malonyl-CoA C-acyltransferase(decarboxylating, oxoacyl- and enoyl-reducing), EC 1.3.1.9, 2.3.1.86
   NADH + H+ + (2E)-Octenoyl-[acp] → NAD + Octanoyl-ACP  (cytosol)
   Genes: 1600_._24_._peg_._379

16. Hexadecanoyl-[acyl-carrier protein]:malonyl-CoA C-acyltransferase(decarboxylating, oxoacyl- and enoyl-reducing), EC 1.3.1.9, 2.3.1.86
   NADH + H+ + (2E)-Hexadecenoyl-[acp] → NAD + hexadecanoyl-acp  (cytosol)
   Genes: 1600_._24_._peg_._379

17. Tetradecanoyl-[acyl-carrier protein]:malonyl-CoA C-acyltransferase(decarboxylating, oxoacyl- and enoyl-reducing), EC 1.3.1.9, 2.3.1.86
   NADH + 2 H+ + (2E)-Tetradecenoyl-[acp] → NAD + Myristoyl-ACP  (cytosol)
   Genes: 1600_._24_._peg_._379

18. Hexanoyl-[acyl-carrier protein]:malonyl-CoA C-acyltransferase(decarboxylating, oxoacyl- and enoyl-reducing), EC 1.3.1.9, 2.3.1.86
   NADH + H+ + (2E)-Hexenoyl-[acp] → NAD + Hexanoyl-ACP  (cytosol)
   Genes: 1600_._24_._peg_._379

Genes: 1600_._24_._peg_._385, 1600_._24_._peg_._389, 1600_._24_._peg_._379, 1600_._24_._peg_._387